Path2Models BMID000000141173: Biotin metabolism
Organism: Methanococcus voltae (strain ATCC BAA-1334 / A3)
8 reactions and 10 genes.
The model assigns no subsystems; reactions are grouped by the KEGG pathway of their KEGG reaction, so a group may be only a fragment of its pathway. Arrows are two-way because the pipeline did not curate directions.

1. Biotinyl-5'-AMP:apo-[carboxylase] ligase (AMP-forming), EC 6.3.4.10, 6.3.4.11, 6.3.4.15, 6.3.4.9
   H(+) + AMP + Holo-[carboxylase] <=> biotinyl-5'-AMP + Apo-[carboxylase]  (intracellular)
   Genes: Mvol_1511

2. biotin:CoA ligase (AMP-forming), EC 6.2.1.11, 6.3.4.10, 6.3.4.11, 6.3.4.15, 6.3.4.9
   H(+) + ATP + biotin <=> diphosphate(3-) + biotinyl-5'-AMP  (intracellular)
   Genes: Mvol_1511

3. 6-Carboxyhyxanoate:CoA ligase (AMP-forming), EC 6.2.1.14
   diphosphate(3-) + AMP + pimeloyl-CoA(5-) <=> CoA + pimelate(2-) + ATP  (intracellular)
   Genes: Mvol_1143 or MetaCyc_GHV9_1159_MONOMER

4. dethiobiotin:sulfur sulfurtransferase, EC 2.8.1.6
   2 H(+) + dethiobiotin(1-) + 2 S-adenosyl-L-methionine + 2 e(-) + a sulfur acceptor <=> biotin + 2 5'-deoxyadenosine + 2 L-methionine zwitterion  (intracellular)
   Genes: Mvol_0715 or Mvol_1348

5. 7,8-Diaminononanoate:carbon-dioxide cyclo-ligase, EC 6.3.3.3
   3 H(+) + dethiobiotin(1-) + ADP + phosphate <=> 7,8-diaminononanoate cation + CO(2) + ATP  (intracellular)
   Genes: Mvol_1145 or MetaCyc_GHV9_1161_MONOMER

6. 6-Carboxyhexanoyl-CoA:L-alanine C-carboxyhexanoyltransferase (decarboxylating), EC 2.3.1.47
   H(+) + L-alanine zwitterion + pimeloyl-CoA(5-) <=> 8-amino-7-oxononanoic acid zwitterion + CoA + CO(2)  (intracellular)
   Genes: Mvol_1144 or MetaCyc_GHV9_1160_MONOMER

7. S-Adenosyl-L-methionine:8-amino-7-oxononanoate aminotransferase, EC 2.6.1.62
   8-amino-7-oxononanoic acid zwitterion + S-adenosyl-L-methionine <=> 7,8-diaminononanoate cation + S-adenosyl-4-methylthio-2-oxobutanoate  (intracellular)
   Genes: Mvol_0761

8. RXN-11484.c, EC 2.3.1.47
   8-amino-7-oxononanoic acid zwitterion + CO(2) + holo-[acyl-carrier protein] <=> Pimelyl-[acyl-carrier protein] + L-alanine zwitterion  (intracellular)
   Genes: Mvol_1144

Genes: Mvol_1511, Mvol_0715, Mvol_1348, Mvol_1145, MetaCyc_GHV9_1161_MONOMER, Mvol_0761, Mvol_1144, MetaCyc_GHV9_1160_MONOMER, Mvol_1143, MetaCyc_GHV9_1159_MONOMER